Brucella melitensis 16M SEED model (ModelSEED/ProjectNotebooks): Pyruvate metabolism II: acetyl-CoA, acetogenesis from pyruvate
Organism: Brucella melitensis
3 reactions and 5 genes.

1. 2-(alpha-Hydroxyethyl)thiamine diphosphate:lipoamide, EC 1.2.4.1
   Lipoamide + 2-Hydroxyethyl-ThPP <-> TPP + S-Acetyldihydrolipoamide  (cytosol)
   Genes: peg.853 and peg.854

2. acetyl-CoA:enzyme N6-(dihydrolipoyl)lysine S-acetyltransferase, EC 2.3.1.12
   Acetyl-CoA + Dihydrolipoamide <-> CoA + S-Acetyldihydrolipoamide  (cytosol)
   Genes: peg.855

3. Acetaldehyde:NAD+ oxidoreductase, EC 1.2.1.3
   H2O + NAD + Acetaldehyde -> NADH + Acetate + 2 H+  (cytosol)
   Genes: peg.1746 or peg.2301

Genes: peg.853, peg.854, peg.855, peg.1746, peg.2301